Propanoate metabolism in Haloferax volcanii (strain ATCC 29605 / DSM 3757 / JCM 8879 / NBRC 14742 / NCIMB 2012 / VKM B-1768 / DS2)
Subsystem of Path2Models BMID000000140545, a genome-scale metabolic model of Haloferax volcanii (strain ATCC 29605 / DSM 3757 / JCM 8879 / NBRC 14742 / NCIMB 2012 / VKM B-1768 / DS2). It holds 17 reactions and 31 genes.
The model assigns no subsystems; reactions are grouped by the KEGG pathway of their KEGG reaction, so a group may be only a fragment of its pathway. Arrows are two-way because the pipeline did not curate directions.

1. Acetyl-CoA:acetyl-CoA C-acetyltransferase, EC 2.3.1.16, 2.3.1.9
   CoA + acetoacetyl-CoA(4-) ⇌ 2 acetyl-CoA(4-)  (intracellular)
   Genes: HVO_RS08705 or HVO_RS09620 or HVO_RS04175
   KEGG R00238

2. 3-Oxopropanoate:NAD+ oxidoreductase (decarboxylating, CoA-acetylating), EC 1.2.1.-, 1.2.1.18, 1.2.1.27
   CoA + 3-oxopropanoate + NAD(+) ⇌ NADH(2-) + CO(2) + acetyl-CoA(4-)  (intracellular)
   Genes: HVO_RS03220 or MetaCyc_GCOK_3329_MONOMER
   KEGG R00705

3. 3-Oxopropanoate:NADP+ oxidoreductase (decarboxylating, CoA-acetylating), EC 1.2.1.-, 1.2.1.18
   CO(2) + acetyl-CoA(4-) + NADPH ⇌ CoA + 3-oxopropanoate + NADP(+)  (intracellular)
   Genes: HVO_RS03220
   KEGG R00706

4. beta-alanine:2-oxoglutarate aminotransferase, EC 2.6.1.19, 2.6.1.55
   3-oxopropanoate + L-glutamate ⇌ beta-alanine zwitterion + 2-oxoglutarate  (intracellular)
   Genes: HVO_RS03225 or HVO_RS14755 or HVO_RS18580 or HVO_RS00335 or MetaCyc_GCOK_3912_MONOMER or MetaCyc_GCOK_3916_MONOMER or MetaCyc_GCOK_3330_MONOMER or MetaCyc_GCOK_2092_MONOMER or MetaCyc_GCOK_2877_MONOMER
   KEGG R00908

5. L-Alanine:3-oxopropanoate aminotransferase, EC 2.6.1.18
   3-oxopropanoate + L-alanine zwitterion ⇌ beta-alanine zwitterion + pyruvate  (intracellular)
   Genes: HVO_RS14755 or HVO_RS18580 or HVO_RS03225 or HVO_RS00335
   KEGG R00907

6. 3-oxopropanoate:NADP+ oxidoreductase (CoA-malonylating), EC 1.2.1.-, 1.2.1.18, 1.2.1.75
   H(+) + malonyl-CoA(5-) + NADPH ⇌ CoA + 3-oxopropanoate + NADP(+)  (intracellular)
   Genes: HVO_RS03220
   KEGG R00740

7. Acetyl-CoA:carbon-dioxide ligase (ADP-forming), EC 6.4.1.2
   H(+) + malonyl-CoA(5-) + ADP + phosphate ⇌ acetyl-CoA(4-) + ATP + bicarbonate  (intracellular)
   Genes: pccA
   KEGG R00742

8. (S)-Methylmalonate semialdehyde:NAD+ oxidoreductase (CoA-propanoylating), EC 1.2.1.27
   CoA + NAD(+) + (S)-methylmalonate semialdehyde ⇌ NADH(2-) + CO(2) + propionyl-CoA(4-)  (intracellular)
   Genes: HVO_RS03220
   KEGG R00935

9. 3-Oxopropanoate:NAD+ oxidoreductase (decarboxylating, CoA-acetylating), EC 1.2.1.18
   H(+) + NADH(2-) + (R)-methylmalonyl-CoA(5-) ⇌ CoA + NAD(+) + (S)-methylmalonate semialdehyde  (intracellular)
   Genes: HVO_RS03220
   KEGG R03381

10. 2-Hydroxybutyrate:NAD+ oxidoreductase, EC 1.1.1.27
   H(+) + NADH(2-) + 2-oxobutanoate ⇌ 2-hydroxybutyrate + NAD(+)  (intracellular)
   Genes: HVO_RS05745
   KEGG R01000

11. Propane-1,3-diol:NAD+ 1-oxidoreductase, EC 1.1.1.1, 1.1.1.202
   H(+) + NADH(2-) + propanal ⇌ propan-1-ol + NAD(+)  (intracellular)
   Genes: MetaCyc_GCOK_3728_MONOMER or MetaCyc_GCOK_889_MONOMER or MetaCyc_GCOK_2626_MONOMER or MetaCyc_GCOK_2431_MONOMER or MetaCyc_GCOK_2470_MONOMER
   KEGG R02377

12. Propionyladenylate:CoA propionyltransferase, EC 6.2.1.1, 6.2.1.17
   H(+) + AMP + propionyl-CoA(4-) ⇌ CoA + propanoyl-AMP(1-)  (intracellular)
   Genes: acs or HVO_RS10640 or HVO_RS12320 or acs
   KEGG R00926

13. ATP:propanoate adenylyltransferase, EC 2.8.3.1, 6.2.1.1, 6.2.1.17
   H(+) + ATP + propionate ⇌ diphosphate(3-) + propanoyl-AMP(1-)  (intracellular)
   Genes: acs or HVO_RS10640 or HVO_RS12320 or acs
   KEGG R01354

14. glycerone-phosphate phosphate-lyase (methylglyoxal-forming), EC 4.2.3.3
   methylglyoxal + phosphate ⇌ glycerone phosphate  (intracellular)
   Genes: HVO_RS08900 or MetaCyc_GCOK_881_MONOMER
   KEGG R01016

15. Succinate:CoA ligase (ADP-forming), EC 6.2.1.4, 6.2.1.5
   ADP + phosphate + succinyl-CoA(5-) ⇌ CoA + succinate(2-) + ATP  (intracellular)
   Genes: sucD or sucC
   KEGG R00405

16. Succinate:CoA ligase (GDP-forming), EC 6.2.1.4
   H(+) + CoA + succinate(2-) + GTP ⇌ GDP(2-) + phosphate + succinyl-CoA(5-)  (intracellular)
   Genes: sucD or sucC
   KEGG R00432

17. (R)-Methylmalonyl-CoA CoA-carbonylmutase, EC 5.4.99.2
   succinyl-CoA(5-) ⇌ (R)-methylmalonyl-CoA(5-)  (intracellular)
   Genes: HVO_RS08685 or HVO_RS08980 or HVO_RS11350
   KEGG R00833